# Cardiolipin Biosynthesis CL(20:2(11Z,14Z)/20:2(11Z,14Z)/20:5(5Z,8Z,11Z,14Z,17Z)/22:5(4Z,7Z,10Z,13Z,16Z)) (SMP0246756)

Organism: Homo sapiens
Category: Metabolite Pathway / Metabolic

## Summary
Cardiolipin (CL) is an important component of the inner mitochondrial membrane where it constitutes about 20% of the total lipid composition. It is essential for the optimal function of numerous enzymes that are involved in mitochondrial energy metabolism (Wikipedia). Cardiolipin biosynthesis occurs mainly in the mitochondria, but there also exists an alternative synthesis route for CDP-diacylglycerol that takes place in the endoplasmic reticulum. This second route may supplement this pathway. All membrane-localized enzymes are coloured dark green in the image. First, dihydroxyacetone phosphate (or glycerone phosphate) from glycolysis is used by the cytosolic enzyme glycerol-3-phosphate dehydrogenase [NAD(+)] to synthesize sn-glycerol 3-phosphate. Second, the mitochondrial outer membrane enzyme glycerol-3-phosphate acyltransferase esterifies an acyl-group to the sn-1 position of sn-glycerol 3-phosphate to form 1-acyl-sn-glycerol 3-phosphate (lysophosphatidic acid or LPA). Third, the enzyme 1-acyl-sn-glycerol-3-phosphate acyltransferase converts LPA into phosphatidic acid (PA or 1,2-diacyl-sn-glycerol 3-phosphate) by esterifying an acyl-group to the sn-2 position of the glycerol backbone. PA is then transferred to the inner mitochondrial membrane to continue cardiolipin synthesis. Fourth, magnesium-dependent phosphatidate cytidylyltransferase catalyzes the conversion of PA into CDP-diacylglycerol. Fifth, CDP-diacylglycerol--glycerol-3-phosphate 3-phosphatidyltransferase synthesizes phosphatidylglycerophosphate (PGP). Sixth, phosphatidylglycerophosphatase and protein-tyrosine phosphatase dephosphorylates PGP to form phosphatidylglycerol (PG). Last, cardiolipin synthase catalyzes the synthesis of cardiolipin by transferring a phosphatidyl group from a second CDP-diacylglycerol to PG. It requires a divalent metal cation cofactor.

## Reactions among these elements
1. Dihydroxyacetone phosphate + NADH => Glycerol 3-phosphate + NAD; enzyme: Glycerol-3-phosphate dehydrogenase [NAD(+)], cytoplasmic (GPD1)
2. Eicosadienoyl-CoA + Glycerol 3-phosphate => Coenzyme A + LysoPA(20:2(11Z,14Z)/0:0); enzyme: Glycerol-3-phosphate acyltransferase (GPAM)
3. LysoPA(20:2(11Z,14Z)/0:0) + Eicosadienoyl-CoA => Coenzyme A + PA(20:2(11Z,14Z)/20:2(11Z,14Z)); enzyme: 1-Acyl-sn-glycerol-3-phosphate acyltransferase epsilon

## Proteins
Glycerol-3-phosphate dehydrogenase [NAD(+)], cytoplasmic (GPD1, P21695); 1-Acyl-sn-glycerol-3-phosphate acyltransferase epsilon (AGPAT5, Q9NUQ2); Phosphatidate cytidylyltransferase 2 (CDS2, O95674); CDP-diacylglycerol--glycerol-3-phosphate 3-phosphatidyltransferase, mitochondrial (PGS1, Q32NB8); Phosphatidylglycerophosphatase and protein-tyrosine phosphatase 1 (PTPMT1, Q8WUK0); Cardiolipin synthase (CRLS1, Q9UJA2); Glycerol-3-phosphate acyltransferase

## Genes in the diagram
GPAM

## Metabolites
Coenzyme A; Cytidine monophosphate; Cytidine triphosphate; Dihydroxyacetone phosphate; Eicosadienoyl-CoA; Glycerol 3-phosphate; Hydrogen Ion; LysoPA(20:2(11Z,14Z)/0:0); NAD; NADH; PA(20:2(11Z,14Z)/20:2(11Z,14Z)); PG(16:0/16:0); Phosphate; Pyrophosphate; Water

## References
PMID 16678169, PMID 21173190, PMID 22409430, PMID 16460752, PMID 24549054, PMID 7772607, PMID 14702039, PMID 17974005